Pentose phosphate pathway in Acinetobacter pittii TG6411
Subsystem of AGORA2 Acinetobacter pittii TG6411, a genome-scale metabolic model of Acinetobacter pittii TG6411, version 2.01. It holds 22 reactions and 28 genes.

1. Deoxyribokinase, EC 2.7.1.15
   ATP + 2-deoxy-D-ribose -> 2-deoxy-D-ribose 5-phosphate(2-) + ADP + H+  (cytosol)
   Genes: B801_RS0117455

2. 2-Deoxy-D-Ribose 1-Phosphate 1, 5-Phosphomutase Ec:5.4.2.7
   2-Deoxy-D-ribose 1-phosphate <-> 2-deoxy-D-ribose 5-phosphate(2-)  (cytosol)
   Genes: B801_RS0107875

3. Sedoheptulose 1,7-bisphosphate D-glyceraldehyde-3-phosphate-lyase, EC 4.1.2.13
   Sedoheptulose 1,7-bisphosphate <-> Dihydroxyacetone phosphate + D-Erythrose 4-phosphate  (cytosol)
   Genes: B801_RS0109495

4. Transaldolase, EC 2.2.1.2
   Glyceraldehyde 3-phosphate + Sedoheptulose 7-phosphate <-> D-Erythrose 4-phosphate + D-Fructose 6-phosphate  (cytosol)
   Genes: 1221309.3.83_41.peg or 1221309.3.904_41.peg

5. Transketolase, EC 2.2.1.1
   D-Erythrose 4-phosphate + D-xylulose 5-phosphate(2-) <-> D-Fructose 6-phosphate + Glyceraldehyde 3-phosphate  (cytosol)
   Genes: 1221309.3.1152_44.peg or 1221309.3.1829_42.peg or 1221309.3.473_43.peg or 1221309.3.474_44.peg

6. 2-dehydro-3-deoxy-D-gluconate-6-phosphate, EC 4.1.2.14
   2-Dehydro-3-deoxy-D-gluconate 6-phosphate <-> Glyceraldehyde 3-phosphate + Pyruvate  (cytosol)
   Genes: 1221309.3.713_1.peg

7. D-xylulose-5-phosphate:thiamin diphosphate glycolaldehydetransferase
   H+ + Thiamine diphosphate + D-xylulose 5-phosphate(2-) <-> alpha,beta-Dihydroxyethyl-ThDP + Glyceraldehyde 3-phosphate  (cytosol)
   Genes: WP_017400448.1

8. Transketolase, EC 2.2.1.1
   alpha-D-Ribose 5-phosphate + D-xylulose 5-phosphate(2-) <-> Glyceraldehyde 3-phosphate + Sedoheptulose 7-phosphate  (cytosol)
   Genes: 1221309.3.1152_44.peg or 1221309.3.1829_42.peg or 1221309.3.473_43.peg or 1221309.3.474_44.peg

9. Glucose dehydrogenase (ubiquinone-8 as acceptor), periplasmatic
   D-glucose [periplasm] + H2O [periplasm] + Ubiquinone-8 [cytosol] -> D-gluconate [periplasm] + H+ [periplasm] + Ubiquinol-8 [cytosol]

10. Gluconate dehydratase, EC 4.2.1.39
   D-gluconate -> 2-Dehydro-3-deoxy-D-gluconate + H2O  (cytosol)
   Genes: WP_017400405.1

11. D-glucose:ubiquinone oxidoreductase
   D-glucose + Ubiquinone-8 -> Gluconolactone + Ubiquinol-8  (cytosol)
   Genes: WP_017400349.1

12. beta-D-Glucose:quinone 1-oxoreductase (menaquinone)
   beta D-glucose + Menaquinone 8 <-> Gluconolactone + Menaquinol 8  (cytosol)
   Genes: 1221309.3.3179_17.peg

13. gluconokinase, EC 2.7.1.12
   ATP + D-gluconate -> 6-Phospho-D-gluconate + ADP + H+  (cytosol)
   Genes: (B801_RS0103680 or WP_017398806.1) or (B801_RS0103680 or WP_017398806.1)

14. 6-phosphogluconate dehydratase, EC 4.2.1.12
   6-Phospho-D-gluconate -> 2-Dehydro-3-deoxy-D-gluconate 6-phosphate + H2O  (cytosol)
   Genes: 1221309.3.712_2.peg

15. beta-D-Glucose:quinone 1-oxoreductase (ubiquinone), irreversible
   beta D-glucose + Ubiquinone-8 -> Gluconolactone + Ubiquinol-8  (cytosol)
   Genes: 1221309.3.3179_17.peg

16. Phosphopentomutase, EC 5.4.2.-, 5.4.2.2, 5.4.2.7
   alpha-D-Ribose 1-phosphate <-> alpha-D-Ribose 5-phosphate  (cytosol)
   Genes: B801_RS0107875

17. Phosphoribosylpyrophosphate Synthetase, EC 2.7.6.1
   ATP + alpha-D-Ribose 5-phosphate <-> AMP + H+ + 5-Phospho-alpha-D-ribose 1-diphosphate  (cytosol)
   Genes: WP_002120445.1 or B801_RS0114820 or WP_017400125.1 or B801_RS0112310

18. Ribose-5-Phosphate Isomerase, EC 5.3.1.6
   alpha-D-Ribose 5-phosphate <-> D-ribulose 5-phosphate(2-)  (cytosol)
   Genes: 1221309.3.3400_39.peg

19. Ribulose 5-Phosphate 3-Epimerase, EC 5.1.3.1
   D-ribulose 5-phosphate(2-) <-> D-xylulose 5-phosphate(2-)  (cytosol)
   Genes: (WP_017387482.1 or B801_RS0114450) or (B801_RS0117015 or WP_017400311.1)

20. Ribokinase, EC 2.7.1.15
   ATP + D-ribose -> ADP + H+ + alpha-D-Ribose 5-phosphate  (cytosol)
   Genes: B801_RS0117455

21. D-Ribulokinase, EC 2.7.1.47
   ATP + D-ribulose -> ADP + H+ + D-ribulose 5-phosphate(2-)  (cytosol)
   Genes: B801_RS0100230 or WP_017398422.1

22. L-ribulokinase (L-ribulose), EC 2.7.1.16
   ATP + L-Ribulose -> ADP + H+ + L-Ribulose 5-phosphate  (cytosol)